One subsystem of AGORA2 Escherichia coli P0304777 13, a genome-scale metabolic model of Escherichia coli P0304777 13, version 2.01: 24 reactions and 35 genes.

1. acetaldehyde dehydrogenase (acetylating), EC 1.2.1.10
   Acetaldehyde + CoA + NAD+ <-> Acetyl-CoA + H+ + NADH  (cytosol)
   Genes: ECP030477713_RS06965 or ECP030477713_RS13240
   MetaNetX MNXR353

2. Acetyl-CoA:carbon-dioxide ligase (ADP-forming), EC 6.4.1.2
   Acetyl-CoA + Carboxybiotin-carboxyl-carrier protein -> Holocarboxylase (biotin covalent bound to Lys residue of apoC) + Malonyl-CoA  (cytosol)
   Genes: ECP030477713_RS12635 and ECP030477713_RS00935
   MetaNetX MNXR48676

3. Pyruvate-flavodoxin oxidoreductase (EC 1.2.7.-), EC 1.2.7.1
   Acetyl-CoA + CO2 + Reduced ferredoxin <-> CoA + Oxidized ferredoxin + H+ + Pyruvate  (cytosol)
   Genes: ECP030477713_RS07705
   MetaNetX MNXR84837

4. D-Lactate Dehydrogenase, EC 1.1.1.28
   D-lactate + NAD+ <-> H+ + NADH + Pyruvate  (cytosol)
   Genes: ECP030477713_RS11705 or ECP030477713_RS07720
   Rhea 16372; KEGG R00704; MetaNetX MNXR101037

5. pyruvate formate lyase, EC 2.3.1.54
   CoA + Pyruvate -> Acetyl-CoA + Formate  (cytosol)
   Genes: (ECP030477713_RS17115 or ECP030477713_RS21375 or ECP030477713_RS04645) or (ECP030477713_RS04650 or ECP030477713_RS21380 or ECP030477713_RS05050)
   MetaNetX MNXR4175

6. phosphotransacetylase, EC 2.3.1.8
   Acetyl-CoA + phosphate <-> Acetyl phosphate + CoA  (cytosol)
   Genes: ECP030477713_RS12540
   MetaNetX MNXR4502

7. acetate kinase, EC 2.7.2.1
   Acetate + ATP <-> Acetyl phosphate + ADP  (cytosol)
   Genes: ECP030477713_RS12535 or ECP030477713_RS17120
   MetaNetX MNXR390

8. acylphosphatase (2), EC 3.6.1.7
   Acetyl phosphate + H2O -> Acetate + H+ + phosphate  (cytosol)
   Genes: ECP030477713_RS05395
   MetaNetX MNXR461

9. Formate-hydrogen lyase, EC 1.2.1.2, 1.12.1.2
   Formate + H+ -> CO2 + Hydrogen  (cytosol)
   MetaNetX MNXR68996

10. pyruvate oxidase, EC 1.2.2.2
   H2O + Pyruvate + Ubiquinone-8 -> Acetate + CO2 + Ubiquinol-8  (cytosol)
   Genes: ECP030477713_RS04890
   MetaNetX MNXR55841

11. 2-Oxogluterate synthase, EC 1.2.4.2, 1.8.1.4, 2.3.1.61
   CO2 + NADH + Succinyl-CoA -> 2-Oxoglutarate + CoA + NAD+  (cytosol)
   Genes: ECP030477713_RS03610 or ECP030477713_RS03615
   MetaNetX MNXR595

12. alcohol dehydrogenase (glycerol), EC 1.1.1.1
   D-Glyceraldehyde + H+ + NADH <-> Glycerol + NAD+  (cytosol)
   Genes: ECP030477713_RS06965 or ECP030477713_RS19210 or ECP030477713_RS01710 or ECP030477713_RS10425 or ECP030477713_RS23040
   MetaNetX MNXR68334

13. Lactaldehyde Dehydrogenase, EC 1.2.1.22
   H2O + (S)-lactaldehyde + NAD+ -> 2 H+ + L-lactate + NADH  (cytosol)
   Genes: ECP030477713_RS19205 or ECP030477713_RS07865
   Rhea 14280; KEGG R01446; MetaNetX MNXR101018

14. L-Lactate dehydrogenase, irreversible
   2 Ferricytochrome c + L-lactate -> 2 Ferrocytochrome C + 2 H+ + Pyruvate  (cytosol)
   Genes: ECP030477713_RS19320

15. L-Lactate dehydrogenase (ubiquinone), EC 1.1.2.3
   L-lactate + Ubiquinone-8 -> Pyruvate + Ubiquinol-8  (cytosol)
   Genes: ECP030477713_RS19320
   MetaNetX MNXR55668

16. L-Lactate dehydrogenase (menaquinone), EC 1.1.2.3
   L-lactate + Menaquinone 8 -> Menaquinol 8 + Pyruvate  (cytosol)
   Genes: ECP030477713_RS19320
   MetaNetX MNXR69304

17. Malic Enzyme (NADP), EC 1.1.1.40
   L-malate + NADP+ -> CO2 + NADPH + Pyruvate  (cytosol)
   Genes: ECP030477713_RS13280
   Rhea 18256; KEGG R00216; MetaNetX MNXR101443

18. phosphoenolpyruvate carboxylase, reversible, EC 4.1.1.31
   H+ + Oxaloacetate + phosphate <-> CO2 + H2O + Phosphoenolpyruvate  (cytosol)
   Genes: ECP030477713_RS21400
   MetaNetX MNXR4381

19. Dihydroxyacetone phosphotransferase, EC 2.7.1.121
   glycerone + Phosphoenolpyruvate -> Dihydroxyacetone phosphate + Pyruvate  (cytosol)
   Genes: ECP030477713_RS06745 or ECP030477713_RS06745 or ECP030477713_RS06745 or ECP030477713_RS06750 or ECP030477713_RS06745 or ECP030477713_RS06755
   MetaNetX MNXR1539

20. Methylglyoxal Synthase, EC 4.2.3.3
   Dihydroxyacetone phosphate -> methylglyoxal + phosphate  (cytosol)
   Genes: ECP030477713_RS05365
   Rhea 17940; KEGG R01016; MetaNetX MNXR101551

21. Lactoylglutathione Lyase, EC 4.4.1.5
   Reduced glutathione + methylglyoxal -> (R)-S-lactoylglutathionate(1-)  (cytosol)
   Genes: ECP030477713_RS08910
   Rhea 19072; KEGG R02530; MetaNetX MNXR100355

22. Hydroxyacylglutathione Hydrolase, EC 3.1.2.6
   H2O + (R)-S-lactoylglutathionate(1-) -> Reduced glutathione + H+ + D-lactate  (cytosol)
   Genes: ECP030477713_RS01140
   Rhea 25248; KEGG R01736; MetaNetX MNXR100353

23. D-Lactate dehydrogenase irreversible, EC 1.1.2.4, 1.1.2.5
   2 Ferricytochrome c + D-lactate -> 2 Ferrocytochrome C + 2 H+ + Pyruvate  (cytosol)
   Genes: ECP030477713_RS07720 or ECP030477713_RS11705
   MetaNetX MNXR68632

24. D-lactate dehydrogenase, EC 1.1.2.4
   D-lactate + Ubiquinone-8 -> Pyruvate + Ubiquinol-8  (cytosol)
   Genes: ECP030477713_RS11705 or ECP030477713_RS07720
   MetaNetX MNXR69308

Subsystem: Pyruvate metabolism